Pathway: Metabolic pathways - Cololabis saira (Pacific saury) (part 6 of 13)
KEGG pathway csai01100
Organism: Cololabis saira (Pacific saury) (Eukaryotes > Animals > Fishes > other Teleostei)
Genes are placed on KEGG's reference pathway by orthology. The organism may not use every step.

## Tetrahydrofolate biosynthesis, GTP => THF (module M00126, partly present)
1. GTP <=> Formamidopyrimidine nucleoside triphosphate. Reaction R00428 (gch2, gch1), as in step 1 of module M00842.
2. Formamidopyrimidine nucleoside triphosphate <=> 2,5-Diaminopyrimidine nucleoside triphosphate. Reaction R05046 (gch2, gch1), as in step 2 of module M00842.
3. 2,5-Diaminopyrimidine nucleoside triphosphate <=> 2,5-Diamino-6-(5'-triphosphoryl-3',4'-trihydroxy-2'-oxopentyl)-amino-4-oxopyrimidine. Reaction R05048 (gch2, gch1), as in step 3 of module M00842.
4. 2,5-Diamino-6-(5'-triphosphoryl-3',4'-trihydroxy-2'-oxopentyl)-amino-4-oxopyrimidine <=> 7,8-Dihydroneopterin 3'-triphosphate. Reaction R04639 (gch2, gch1), as in step 4 of module M00842.
5. 7,8-Dihydroneopterin 3'-triphosphate <=> Dihydroneopterin phosphate. Reaction R04638. No gene is listed for this step.
6. Dihydroneopterin phosphate <=> 7,8-Dihydroneopterin. Reaction R04621. No gene is listed for this step.
* Alternative to steps 5-6: 7,8-Dihydroneopterin 3'-triphosphate <=> 7,8-Dihydroneopterin. 7,8-Dihydroneopterin 3'-triphosphate + 3 H2O <=> 7,8-Dihydroneopterin + 3 Orthophosphate (R04620, EC 3.1.3.1). Catalysed by alkaline phosphatase: alp3 (133441470), alpl (133448426), alpi.1 (133457836), alpi.2 (133458513).
7. 7,8-Dihydroneopterin <=> 6-(Hydroxymethyl)-7,8-dihydropterin. Reaction R03504. No gene is listed for this step.
8. 6-(Hydroxymethyl)-7,8-dihydropterin <=> 6-Hydroxymethyl-7,8-dihydropterin diphosphate. Reaction R03503. No gene is listed for this step.
9. From the product of step 7: 6-(Hydroxymethyl)-7,8-dihydropterin <=> Dihydropteroate. Reaction R03066. No gene is listed for this step.
10. From the product of step 8: 6-Hydroxymethyl-7,8-dihydropterin diphosphate <=> Dihydropteroate. Reaction R03067. No gene is listed for this step.
11. Dihydropteroate <=> Dihydrofolate. ATP + Dihydropteroate + L-Glutamate <=> ADP + Orthophosphate + Dihydrofolate (R02237, EC 6.3.2.17). Catalysed by folylpolyglutamate synthase: 133454507.
12. Dihydrofolate <=> Tetrahydrofolate. Tetrahydrofolate + NAD+ <=> Dihydrofolate + NADH + H+ (R00936, EC 1.5.1.3). Catalysed by dihydrofolate reductase: 133444006, zgc:153031 (133444007), dhfr (133451202). Alternatively: Tetrahydrofolate + NADP+ <=> Dihydrofolate + NADPH + H+ (R00939, EC 1.5.1.3). Catalysed by dihydrofolate reductase: 133444006, zgc:153031, dhfr.

## GPI-anchor biosynthesis, core oligosaccharide (module M00065, partly present)
1. 1-Phosphatidyl-D-myo-inositol <=> (GlcNAc)1 (Ino-P)1. UDP-N-acetyl-D-glucosamine + 1-Phosphatidyl-D-myo-inositol <=> UDP + G00143 (R05916, EC 2.4.1.198). Catalysed by phosphatidylinositol N-acetylglucosaminyltransferase subunit A: piga (133446400); phosphatidylinositol N-acetylglucosaminyltransferase subunit H: pigh (133464876); phosphatidylinositol N-acetylglucosaminyltransferase subunit C: pigc (133457770); phosphatidylinositol N-acetylglucosaminyltransferase subunit Q: pigq (133422008); phosphatidylinositol N-acetylglucosaminyltransferase subunit P: pigp (133419204); dolichol phosphate-mannose biosynthesis regulatory protein: dpm2 (133463476).
2. (GlcNAc)1 (Ino-P)1 <=> (GlcN)1 (Ino-P)1. G00143 + H2O <=> G00144 + Acetate (R05917, EC 3.5.1.89). Catalysed by N-acetylglucosaminylphosphatidylinositol deacetylase: pigl (133459799).
3. (GlcN)1 (Ino-P)1 <=> (GlcN)1 (Ino(acyl)-P)1. Reaction R05918. No gene is listed for this step.
4. (GlcN)1 (Ino(acyl)-P)1 <=> (GlcN)1 (Ino(acyl)-P)1 (Man)1. Dolichyl phosphate D-mannose + G00145 <=> Dolichyl phosphate + G00146 (R05919, EC 2.4.1.-). Catalysed by GPI mannosyltransferase 1 subunit M: pigm (133423230); GPI mannosyltransferase 1 subunit X: pigx (133458295).
5. (GlcN)1 (Ino(acyl)-P)1 (Man)1 <=> (GlcN)1 (Ino(acyl)-P)1 (Man)2. G00146 + Dolichyl phosphate D-mannose <=> G13128 + Dolichyl phosphate (R12350, EC 2.4.1.-). Catalysed by GPI mannosyltransferase 2: pigv (133427698).
6. (GlcN)1 (Ino(acyl)-P)1 (Man)2 <=> (GlcN)1 (Ino(acyl)-P)1 (Man)2 (EtN)1 (P)1. G13128 + Phosphatidylethanolamine <=> G00148 + 1,2-Diacyl-sn-glycerol (R12351, EC 2.7.-.-). Catalysed by GPI ethanolamine phosphate transferase 1: pign (133423598).
7. (GlcN)1 (Ino(acyl)-P)1 (Man)2 (EtN)1 (P)1 <=> (GlcN)1 (Ino(acyl)-P)1 (Man)3 (EtN)1 (P)1. Dolichyl phosphate D-mannose + G00148 <=> Dolichyl phosphate + G00149 (R05922, EC 2.4.1.-). Catalysed by GPI mannosyltransferase 3: pigb (133462534).
8. (GlcN)1 (Ino(acyl)-P)1 (Man)3 (EtN)1 (P)1 <=> (GlcN)1 (Ino(acyl)-P)1 (Man)3 (EtN)2 (P)2. Phosphatidylethanolamine + G00149 <=> 1,2-Diacyl-sn-glycerol + G13044 (R08107, EC 2.7.-.-). Catalysed by GPI ethanolamine phosphate transferase 2/3 subunit F: pigf (133419060); GPI ethanolamine phosphate transferase 3 subunit O: pigo (133455396).
9. (GlcN)1 (Ino(acyl)-P)1 (Man)3 (EtN)2 (P)2 <=> (GlcN)1 (Ino(acyl)-P)1 (Man)3 (EtN)3 (P)3. Phosphatidylethanolamine + G13044 <=> 1,2-Diacyl-sn-glycerol + G13152 (R12702, EC 2.7.-.-). Catalysed by GPI ethanolamine phosphate transferase 2/3 subunit F: pigf; ethanolamine phosphate transferase 2 subunit G: pigg (133447255).

## De novo pyrimidine biosynthesis, glutamine (+ PRPP) => UMP (module M00051, partly present)
1. L-Glutamine <=> Carbamoyl phosphate. 2 ATP + L-Glutamine + HCO3- + H2O <=> 2 ADP + Orthophosphate + L-Glutamate + Carbamoyl phosphate (R00575, EC 6.3.5.5). Catalysed by carbamoyl-phosphate synthase / aspartate carbamoyltransferase / dihydroorotase: cad (133464431).
2. Carbamoyl phosphate <=> N-Carbamoyl-L-aspartate. Carbamoyl phosphate + L-Aspartate <=> Orthophosphate + N-Carbamoyl-L-aspartate (R01397, EC 2.1.3.2). Catalysed by carbamoyl-phosphate synthase / aspartate carbamoyltransferase / dihydroorotase: cad.
3. N-Carbamoyl-L-aspartate <=> (S)-Dihydroorotate. (S)-Dihydroorotate + H2O <=> N-Carbamoyl-L-aspartate (R01993, EC 3.5.2.3). Catalysed by carbamoyl-phosphate synthase / aspartate carbamoyltransferase / dihydroorotase: cad.
4. (S)-Dihydroorotate <=> Orotate. (S)-Dihydroorotate + Quinone <=> Orotate + Hydroquinone (R01868, EC 1.3.5.2). Catalysed by dihydroorotate dehydrogenase: dhodh (133420439), 133461259.
5. Orotate + 5-Phospho-alpha-D-ribose 1-diphosphate <=> Orotidine 5'-phosphate. Orotidine 5'-phosphate + Diphosphate <=> Orotate + 5-Phospho-alpha-D-ribose 1-diphosphate (R01870, EC 2.4.2.10). Catalysed by uridine monophosphate synthetase: umps (133446510).
6. Orotidine 5'-phosphate <=> UMP. Orotidine 5'-phosphate <=> UMP + CO2 (R00965, EC 4.1.1.23). Catalysed by uridine monophosphate synthetase: umps.

## Malonate semialdehyde pathway, propanoyl-CoA => acetyl-CoA (module M00013, partly present)
1. Propanoyl-CoA <=> Propenoyl-CoA. Electron-transferring flavoprotein + Propanoyl-CoA <=> Reduced electron-transferring flavoprotein + Propenoyl-CoA (R04432, EC 1.3.8.1). Catalysed by butyryl-CoA dehydrogenase: acads. Alternatively: Propanoyl-CoA + Oxygen <=> Propenoyl-CoA + Hydrogen peroxide (R12356, EC 1.3.3.6). Catalysed by acyl-CoA oxidase: 133419974, acox3, 133448586, 133449824.
2. Propenoyl-CoA <=> 3-Hydroxypropionyl-CoA. 3-Hydroxypropionyl-CoA <=> Propenoyl-CoA + H2O (R03045, EC 4.2.1.17). Catalysed by enoyl-CoA hydratase: echs1; enoyl-CoA hydratase / 3-hydroxyacyl-CoA dehydrogenase / 3,2-trans-enoyl-CoA isomerase: ehhadh; enoyl-CoA hydratase / long-chain 3-hydroxyacyl-CoA dehydrogenase: hadhab.
3. 3-Hydroxypropionyl-CoA <=> 3-Hydroxypropanoate. 3-Hydroxypropanoate + CoA <=> 3-Hydroxypropionyl-CoA + H2O (R03158, EC 3.1.2.4). Catalysed by 3-hydroxyisobutyryl-CoA hydrolase: hibch (133446491).
4. 3-Hydroxypropanoate <=> 3-Oxopropanoate. Reaction R01608. No gene is listed for this step.
5. 3-Oxopropanoate <=> Acetyl-CoA. 3-Oxopropanoate + CoA + NAD+ <=> Acetyl-CoA + CO2 + NADH + H+ (R00705, EC 1.2.1.18, 1.2.1.27). Catalysed by malonate-semialdehyde dehydrogenase (acetylating) / methylmalonate-semialdehyde dehydrogenase: aldh6a1 (133462522), 133464697. Alternatively: 3-Oxopropanoate + CoA + NADP+ <=> Acetyl-CoA + CO2 + NADPH + H+ (R00706, EC 1.2.1.18). Catalysed by malonate-semialdehyde dehydrogenase (acetylating) / methylmalonate-semialdehyde dehydrogenase: aldh6a1, 133464697.

## Heme biosynthesis, plants and bacteria, glutamate => heme (module M00121, partly present)
1. L-Glutamate <=> L-Glutamyl-tRNA(Glu). tRNA(Glu) + L-Glutamate + ATP <=> L-Glutamyl-tRNA(Glu) + Diphosphate + AMP (R05578, EC 6.1.1.17). Catalysed by glutamyl-tRNA synthetase: ears2 (133452074); bifunctional glutamyl/prolyl-tRNA synthetase: eprs1 (133464745).
2. L-Glutamyl-tRNA(Glu) <=> (S)-4-Amino-5-oxopentanoate. Reaction R04109. No gene is listed for this step.
3. (S)-4-Amino-5-oxopentanoate <=> 5-Aminolevulinate. Reaction R02272. No gene is listed for this step.
4. 5-Aminolevulinate <=> Porphobilinogen. 2 5-Aminolevulinate <=> Porphobilinogen + 2 H2O (R00036, EC 4.2.1.24). Catalysed by porphobilinogen synthase: alad (133454761).
5. Porphobilinogen <=> Hydroxymethylbilane. 4 Porphobilinogen + H2O <=> Hydroxymethylbilane + 4 Ammonia (R00084, EC 2.5.1.61). Catalysed by hydroxymethylbilane synthase: 133441437.
6. Hydroxymethylbilane <=> Uroporphyrinogen III. Reaction R03165. No gene is listed for this step.
7. Uroporphyrinogen III <=> Coproporphyrinogen III. Uroporphyrinogen III <=> Coproporphyrinogen III + 4 CO2 (R03197, EC 4.1.1.37). Catalysed by uroporphyrinogen decarboxylase: urod (133453006).
8. Coproporphyrinogen III <=> Protoporphyrinogen IX. Coproporphyrinogen III + Oxygen <=> Protoporphyrinogen IX + 2 CO2 + 2 H2O (R03220, EC 1.3.3.3). Catalysed by coproporphyrinogen III oxidase: cpox (133458450).
9. Protoporphyrinogen IX <=> Protoporphyrin. Reaction R03222 or R09489 or R12605. No gene is listed for this step.
10. Protoporphyrin <=> Heme. Protoporphyrin + Fe2+ <=> Heme + 2 H+ (R00310, EC 4.98.1.1). Catalysed by protoporphyrin/coproporphyrin ferrochelatase: fech (133454824).

## C19-Steroid hormone biosynthesis (androgen backdoor pathway), pregnenolone => androsterone => dihydrotestosterone (module M00977, partly present)
1. Pregnenolone <=> 17alpha-Hydroxypregnenolone. Reaction R03783 (133452414, cyp17a1), as in step 1 of module M00110.
2. 17alpha-Hydroxypregnenolone <=> 17alpha-Hydroxyprogesterone. 17alpha-Hydroxypregnenolone + NAD+ <=> 17alpha-Hydroxyprogesterone + NADH + H+ (R03327, EC 1.1.1.145, 5.3.3.1). Catalysed by 3beta-hydroxy-Delta5-steroid dehydrogenase / steroid Delta-isomerase: hsd3b1.
3. 17alpha-Hydroxyprogesterone <=> 5alpha-Pregnan-17alpha-ol-3,20-dione. 5alpha-Pregnan-17alpha-ol-3,20-dione + NADP+ <=> 17alpha-Hydroxyprogesterone + NADPH + H+ (R13215, EC 1.3.1.22). Catalysed by 3-oxo-5-alpha-steroid 4-dehydrogenase 1: srd5a1.
4. 5alpha-Pregnan-17alpha-ol-3,20-dione <=> 5alpha-Pregnane-3alpha,17alpha-diol-20-one. Reaction R13216 or R13217. No gene is listed for this step.
5. 5alpha-Pregnane-3alpha,17alpha-diol-20-one <=> Androsterone. 5alpha-Pregnane-3alpha,17alpha-diol-20-one + [Reduced NADPH---hemoprotein reductase] + Oxygen <=> Androsterone + Acetate + [Oxidized NADPH---hemoprotein reductase] + H2O (R13218, EC 1.14.14.32). Catalysed by steroid 17alpha-monooxygenase / 17alpha-hydroxyprogesterone deacetylase: 133452414, cyp17a1.
6. Androsterone <=> Androstan-3alpha,17beta-diol. Androsterone + NADPH + H+ <=> Androstan-3alpha,17beta-diol + NADP+ (R13219, EC 1.1.1.64). Catalysed by testosterone 17beta-dehydrogenase (NADP+): hsd17b3.
7. Androstan-3alpha,17beta-diol <=> Dihydrotestosterone. Androstan-3alpha,17beta-diol + NAD+ <=> Dihydrotestosterone + NADH + H+ (R04330, EC 1.1.1.-). Catalysed by 11-cis-retinol dehydrogenase / 3alpha-hydroxysteroid dehydrogenase: rdh5 (133449283).

## O-glycan biosynthesis, mucin type core (module M00056, partly present)
1. [Protein]-L-serine + UDP-N-acetyl-D-galactosamine <=> Tn antigen. UDP-N-acetyl-D-galactosamine + [Protein]-L-serine <=> UDP + Tn antigen (R05907, EC 2.4.1.41). Catalysed by polypeptide N-acetylgalactosaminyltransferase: galnt14 (133418692), galnt11 (133423277), 133424108, 133424538, galnt1 (133430927), galnt17 (133441996), galnt18a (133443887), 133443964, galnt3 (133445966), 133445988, galnt13 (133445994), galnt7 (133446422), galnt6 (133457214), 133460071, 133460072, 133461128, galnt4 (133461566), galnt12 (133461567), galnt16 (133461982), galnt18b (133462001), galnt2 (133463715).
2. Tn antigen <=> Thomsen-Friedenreich antigen. UDP-D-galactose + Tn antigen <=> UDP + Thomsen-Friedenreich antigen (R05908, EC 2.4.1.122). Catalysed by glycoprotein-N-acetylgalactosamine 3-beta-galactosyltransferase: c1galt1lb (133448750), c1galt1la (133457192); C1GALT1-specific chaperone 1: c1galt1c1 (133447168).
3. Thomsen-Friedenreich antigen <=> (Gal)1 (GalNAc)1 (GlcNAc)1 (Ser/Thr)1. UDP-N-acetyl-D-glucosamine + Thomsen-Friedenreich antigen <=> UDP + G00025 (R05912, EC 2.4.1.102). Catalysed by beta-1,3-galactosyl-O-glycosyl-glycoprotein beta-1,6-N-acetylglucosaminyltransferase: 133443735; N-acetylglucosaminyltransferase 3, mucin type: gcnt3 (133444746); beta-1,6-N-acetylglucosaminyltransferase 4: 133455063.
4. From the product of step 1: Tn antigen <=> (GalNAc)1 (GlcNAc)1 (Ser/Thr)1. Reaction R05909. No gene is listed for this step.
5. (GalNAc)1 (GlcNAc)1 (Ser/Thr)1 <=> (GalNAc)1 (GlcNAc)2 (Ser/Thr)1. UDP-N-acetyl-D-glucosamine + G00028 <=> UDP + G00029 (R05915, EC 2.4.1.148). Catalysed by N-acetylglucosaminyltransferase 3, mucin type: gcnt3.
6. From the product of step 1: Tn antigen <=> (GalNAc)1 (GlcNAc)1 (Ser/Thr)1. UDP-N-acetyl-D-glucosamine + Tn antigen <=> UDP + G00031 (R05910, EC 2.4.1.102). Catalysed by beta-1,3-galactosyl-O-glycosyl-glycoprotein beta-1,6-N-acetylglucosaminyltransferase: 133443735.

## NAD biosynthesis, aspartate => quinolinate => NAD (module M00115, partly present)
1. L-Aspartate <=> Iminoaspartate. L-Aspartate + NAD+ <=> Iminoaspartate + NADH + H+ (R07410, EC 1.4.1.21). Catalysed by aspartate dehydrogenase: aspdh (133422455). Alternatively: L-Aspartate + NADP+ <=> Iminoaspartate + NADPH + H+ (R07407, EC 1.4.1.21). Catalysed by aspartate dehydrogenase: aspdh.
2. Iminoaspartate <=> Quinolinate. Reaction R04292. No gene is listed for this step.
3. Quinolinate <=> Nicotinate D-ribonucleotide. Reaction R03348 (133453818), as in step 7 of module M00912.
4. Nicotinate D-ribonucleotide <=> Deamino-NAD+. Reaction R03005 (nmnat2, 133452203, nmnat1), as in step 8 of module M00912.
5. Deamino-NAD+ <=> NAD+. Reaction R00257 (nadsyn1), as in step 9 of module M00912.

## Lipoic acid biosynthesis, plants and bacteria, octanoyl-ACP => dihydrolipoyl-E2/H (module M00881, partly present)
1. Octanoyl-[acp] <=> [Lipoyl-carrier protein E2]-N6-octanoyl-L-lysine. Octanoyl-[acp] + Lipoyl-carrier protein E2 <=> [Lipoyl-carrier protein E2]-N6-octanoyl-L-lysine + Acyl-carrier protein (R12427, EC 2.3.1.181). Catalysed by lipoyltransferase 1: lipt1.
2. [Lipoyl-carrier protein E2]-N6-octanoyl-L-lysine <=> Enzyme N6-(dihydrolipoyl)lysine. [Lipoyl-carrier protein E2]-N6-octanoyl-L-lysine + [Fe-S] cluster scaffold protein carrying a [4Fe-4S]2+ cluster + 2 S-Adenosyl-L-methionine + 2 Reduced [2Fe-2S] ferredoxin + 8 H+ <=> Enzyme N6-(dihydrolipoyl)lysine + [Fe-S] cluster scaffold protein + 2 Hydrogen sulfide + 4 Fe2+ + 2 L-Methionine + 2 5'-Deoxyadenosine + 2 Oxidized [2Fe-2S] ferredoxin (R12423, EC 2.8.1.8). Catalysed by lipoyl synthase: lias.
3. From the substrate of step 1: Octanoyl-[acp] <=> [Glycine cleavage system H]-N6-octanoyl-L-lysine. Reaction R12428 (lipt2), as in step 1 of module M00883.
4. [Glycine cleavage system H]-N6-octanoyl-L-lysine <=> Dihydrolipoylprotein. Reaction R12424 (lias), as in step 2 of module M00883.

## Betaine degradation, bacteria, betaine => pyruvate (module M00975, partly present)
1. Betaine <=> N,N-Dimethylglycine. Reaction R13016. No gene is listed for this step.
2. N,N-Dimethylglycine <=> Sarcosine. Reaction R01565 (dmgdh), as in step 2 of module M00974.
3. Sarcosine <=> Glycine. Sarcosine + H2O + Oxygen <=> Glycine + Formaldehyde + Hydrogen peroxide (R00610, EC 1.5.3.1). Catalysed by sarcosine oxidase / L-pipecolate oxidase: pipox (133441418).
4. Glycine <=> L-Serine. Reaction R00945 (shmt1, shmt2, 133457357), as in step 1 of module M00141.
5. L-Serine <=> Pyruvate. L-Serine <=> Pyruvate + Ammonia (R00220, EC 4.3.1.17, 4.3.1.19). Catalysed by threonine dehydratase: 133464159; L-serine/L-threonine ammonia-lyase: 133450317, 133462266, 133462935.

## Pyrimidine ribonucleotide biosynthesis, UMP => UDP/UTP,CDP/CTP (module M00052, partly present)
1. UMP <=> UDP. ATP + UMP <=> ADP + UDP (R00158, EC 2.7.4.14). Catalysed by UMP-CMP kinase: cmpk1 (133452878); UMP-CMP kinase 2, mitochondrial: cmpk2 (133462341).
2. UDP <=> UTP. ATP + UDP <=> ADP + UTP (R00156, EC 2.7.4.6). Catalysed by nucleoside-diphosphate kinase: 133418817, nme3, nme4, 133422710, nme7, nme6; adenylate/nucleoside-diphosphate kinase: ak9.
3. UTP <=> CTP. Reaction R00571 or R00573. No gene is listed for this step.
4. CTP <=> CDP. ATP + CDP <=> ADP + CTP (R00570, EC 2.7.4.6). Catalysed by nucleoside-diphosphate kinase: 133418817, nme3, nme4, 133422710, nme7, nme6; adenylate/nucleoside-diphosphate kinase: ak9.

## Inositol phosphate metabolism, Ins(1,3,4,5)P4 => Ins(1,3,4)P3 => myo-inositol (module M00131, partly present)
1. 1D-myo-Inositol 1,3,4,5-tetrakisphosphate <=> 1D-myo-Inositol 1,3,4-trisphosphate. 1D-myo-Inositol 1,3,4,5-tetrakisphosphate + H2O <=> 1D-myo-Inositol 1,3,4-trisphosphate + Orthophosphate (R03430, EC 3.1.3.56). Catalysed by inositol polyphosphate 5-phosphatase INPP5A: inpp5l (133450335), 133463714; inositol polyphosphate 5-phosphatase INPP5J/K: 133441391, inpp5jb (133450513), inpp5ja (133455284), inpp5kb (133459326).
2. 1D-myo-Inositol 1,3,4-trisphosphate <=> D-myo-Inositol 3,4-bisphosphate. 1D-myo-Inositol 1,3,4-trisphosphate + H2O <=> D-myo-Inositol 3,4-bisphosphate + Orthophosphate (R03427, EC 3.1.3.57). Catalysed by inositol polyphosphate 1-phosphatase: inpp1 (133448686).
3. D-myo-Inositol 3,4-bisphosphate <=> 1D-myo-Inositol 3-phosphate. D-myo-Inositol 3,4-bisphosphate + H2O <=> 1D-myo-Inositol 3-phosphate + Orthophosphate (R04372, EC 3.1.3.66). Catalysed by inositol polyphosphate-4-phosphatase: 133425172, inpp4b (133440744), inpp4aa (133446269).
4. 1D-myo-Inositol 3-phosphate <=> myo-Inositol. Reaction R01187. No gene is listed for this step.

## C21-Steroid hormone biosynthesis, progesterone => corticosterone/aldosterone (module M00108, partly present)
1. Progesterone <=> 11-Deoxycorticosterone. Progesterone + [Reduced NADPH---hemoprotein reductase] + Oxygen <=> 11-Deoxycorticosterone + [Oxidized NADPH---hemoprotein reductase] + H2O (R02213, EC 1.14.14.16). Catalysed by steroid 21-monooxygenase: cyp21a2.
2. 11-Deoxycorticosterone <=> Corticosterone. 11-Deoxycorticosterone + 2 Reduced ferredoxin + Oxygen + 2 H+ <=> Corticosterone + 2 Oxidized ferredoxin + H2O (R03851, EC 1.14.15.4). Catalysed by steroid 11beta-monooxygenase: 133432964.
3. Corticosterone <=> 18-Hydroxycorticosterone. Reaction R03262. No gene is listed for this step.
4. 18-Hydroxycorticosterone <=> Aldosterone. Reaction R03263. No gene is listed for this step.

## Conjugated bile acid biosynthesis, cholate => taurocholate/glycocholate (module M00106, partly present)
1. Cholic acid <=> Choloyl-CoA. Reaction R02794. No gene is listed for this step.
2. Choloyl-CoA <=> Taurocholate. Choloyl-CoA + Taurine <=> CoA + Taurocholate (R03720, EC 2.3.1.65). Catalysed by bile acid-CoA:amino acid N-acyltransferase: 133448682.
3. From the product of step 1: Choloyl-CoA <=> Glycocholate. Choloyl-CoA + Glycine <=> CoA + Glycocholate (R03718, EC 2.3.1.65). Catalysed by bile acid-CoA:amino acid N-acyltransferase: 133448682.

## Glycosphingolipid biosynthesis, ganglio series, LacCer => GT3 (module M00069, partly present)
1. Lactosylceramide <=> GM3. Reaction R05937. No gene is listed for this step.
2. GM3 <=> GD3. CMP-N-acetylneuraminate + GM3 <=> CMP + GD3 (R05940, EC 2.4.3.8). Catalysed by alpha-N-acetylneuraminate alpha-2,8-sialyltransferase (sialyltransferase 8A): st8sia1 (133423960).
3. GD3 <=> GT3. CMP-N-acetylneuraminate + GD3 <=> CMP + GT3 (R05947, EC 2.4.3.8). Catalysed by alpha-N-acetyl-neuraminate alpha-2,8-sialyltransferase (sialyltransferase 8E): st8sia5 (133454962); alpha-N-acetylneuraminate alpha-2,8-sialyltransferase (sialyltransferase 8A): st8sia1.

## Phosphatidylethanolamine (PE) biosynthesis, PA => PS => PE (module M00093, partly present)
1. Phosphatidate <=> CDP-diacylglycerol. CTP + Phosphatidate <=> Diphosphate + CDP-diacylglycerol (R01799, EC 2.7.7.41). Catalysed by phosphatidate cytidylyltransferase: cds2 (133451407), cds1 (133451547).
2. CDP-diacylglycerol <=> Phosphatidylserine. Reaction R01800. No gene is listed for this step.
3. Phosphatidylserine <=> Phosphatidylethanolamine. Phosphatidylserine <=> Phosphatidylethanolamine + CO2 (R02055, EC 4.1.1.65). Catalysed by phosphatidylserine decarboxylase: pisd (133455515).

## UDP-GlcA biosynthesis, myo-inositol => GlcA => UDP-GlcA (module M00994, partly present)
1. myo-Inositol <=> D-Glucuronate. myo-Inositol + Oxygen <=> D-Glucuronate + H2O (R01184, EC 1.13.99.1). Catalysed by inositol oxygenase: miox (133444286).
2. D-Glucuronate <=> D-Glucuronate 1-phosphate. ATP + D-Glucuronate <=> ADP + D-Glucuronate 1-phosphate (R01476, EC 2.7.1.43). Catalysed by glucuronokinase: gkup (133441444).
3. D-Glucuronate 1-phosphate <=> UDP-glucuronate. Reaction R01381. No gene is listed for this step.

## Further reactions
* Obtusifoliol <=> 4alpha-Methyl-5alpha-ergosta-8,14,24(28)-trien-3beta-ol. Obtusifoliol + 3 [Reduced NADPH---hemoprotein reductase] + 3 Oxygen <=> 4alpha-Methyl-5alpha-ergosta-8,14,24(28)-trien-3beta-ol + Formate + 3 [Oxidized NADPH---hemoprotein reductase] + 4 H2O (R05731, EC 1.14.14.154). Catalysed by sterol 14alpha-demethylase: cyp51a1.
* 4alpha-Methyl-5alpha-ergosta-8,14,24(28)-trien-3beta-ol <=> 4alpha-Methylfecosterol. 4alpha-Methyl-5alpha-ergosta-8,14,24(28)-trien-3beta-ol + NADPH + H+ <=> 4alpha-Methylfecosterol + NADP+ (R07483, EC 1.3.1.70). Catalysed by Delta14-sterol reductase: tm7sf2.
* 4alpha-Methylfecosterol <=> 24-Methylenelophenol (R07484, EC 5.3.3.5). Catalysed by cholestenol Delta-isomerase: ebp.
* Delta7-Avenasterol <=> 5-Dehydroavenasterol. Delta7-Avenasterol + 2 Ferrocytochrome b5 + Oxygen + 2 H+ <=> 5-Dehydroavenasterol + 2 Ferricytochrome b5 + 2 H2O (R07486, EC 1.14.19.20). Catalysed by Delta7-sterol 5-desaturase: sc5d.
* 5-Dehydroavenasterol <=> Isofucosterol (R07487, EC 1.3.1.21). Catalysed by 7-dehydrocholesterol reductase: dhcr7.
* Isofucosterol <=> beta-Sitosterol. Isofucosterol + NADPH + H+ <=> beta-Sitosterol + NADP+ (R07488, EC 1.3.1.-). Catalysed by Delta24-sterol reductase: dhcr24.
* Episterol <=> 5-Dehydroepisterol. Episterol + 2 Ferrocytochrome b5 + Oxygen + 2 H+ <=> 5-Dehydroepisterol + 2 Ferricytochrome b5 + 2 H2O (R07491, EC 1.14.19.20). Catalysed by Delta7-sterol 5-desaturase: sc5d.
* 5-Dehydroepisterol <=> 24-Methylenecholesterol (R07492, EC 1.3.1.21). Catalysed by 7-dehydrocholesterol reductase: dhcr7.
* 24-Methylenecholesterol <=> Campesterol. 24-Methylenecholesterol + NADPH + H+ <=> Campesterol + NADP+ (R07493, EC 1.3.1.-). Catalysed by Delta24-sterol reductase: dhcr24.
* (3S)-Citramalyl-CoA <=> Acetyl-CoA + Pyruvate (R00237, EC 4.1.3.25). Catalysed by (S)-citramalyl-CoA lyase: clybl (133446596).
* OPC8-CoA <=> trans-2-Enoyl-OPC8-CoA. OPC8-CoA + FAD <=> trans-2-Enoyl-OPC8-CoA + FADH2 (R07888, EC 1.3.3.6). Catalysed by acyl-CoA oxidase: 133419974, acox3, 133448586, 133449824.
* 3-Oxo-OPC8-CoA <=> OPC6-CoA. OPC6-CoA + Acetyl-CoA <=> CoA + 3-Oxo-OPC8-CoA (R07891, EC 2.3.1.16). Catalysed by acetyl-CoA acyltransferase 1: acaa1.
* OPC6-CoA <=> trans-2-Enoyl-OPC6-CoA. OPC6-CoA + FAD <=> trans-2-Enoyl-OPC6-CoA + FADH2 (R07892, EC 1.3.3.6). Catalysed by acyl-CoA oxidase: 133419974, acox3, 133448586, 133449824.
* 3-Oxo-OPC6-CoA <=> OPC4-CoA. OPC4-CoA + Acetyl-CoA <=> CoA + 3-Oxo-OPC6-CoA (R07895, EC 2.3.1.16). Catalysed by acetyl-CoA acyltransferase 1: acaa1.
* OPC4-CoA <=> trans-2-Enoyl-OPC4-CoA. OPC4-CoA + FAD <=> trans-2-Enoyl-OPC4-CoA + FADH2 (R07896, EC 1.3.3.6). Catalysed by acyl-CoA oxidase: 133419974, acox3, 133448586, 133449824.
* 3-Oxo-OPC4-CoA <=> (+)-7-Isojasmonic acid CoA. (+)-7-Isojasmonic acid CoA + Acetyl-CoA <=> CoA + 3-Oxo-OPC4-CoA (R07899, EC 2.3.1.16). Catalysed by acetyl-CoA acyltransferase 1: acaa1.
* Pyruvate <=> Oxaloacetate. ATP + Pyruvate + HCO3- <=> ADP + Orthophosphate + Oxaloacetate (R00344, EC 6.4.1.1). Catalysed by pyruvate carboxylase: 133419939.
* Citrate <=> Acetyl-CoA. ATP + Citrate + CoA <=> ADP + Orthophosphate + Acetyl-CoA + Oxaloacetate (R00352, EC 2.3.3.8). Catalysed by ATP citrate (pro-S)-lyase: aclyb (133418906), 133421702.
* (2S)-Ethylmalonyl-CoA <=> (2R)-Ethylmalonyl-CoA (R09979, EC 5.1.99.1). Catalysed by methylmalonyl-CoA/ethylmalonyl-CoA epimerase: 133420478, 133461298.
* 2-Oxoglutarate <=> L-Glutamate. L-Glutamate + NADP+ + H2O <=> 2-Oxoglutarate + Ammonia + NADPH + H+ (R00248, EC 1.4.1.3). Catalysed by glutamate dehydrogenase (NAD(P)+): glud1b (133419653), 133463963.
* D-Erythrose 4-phosphate + Glycerone phosphate <=> Sedoheptulose 1,7-bisphosphate. Sedoheptulose 1,7-bisphosphate <=> Glycerone phosphate + D-Erythrose 4-phosphate (R01829, EC 4.1.2.13). Catalysed by fructose-bisphosphate aldolase, class I: aldoab, aldoca, aldob, 133460090, aldocb.
* 3-Methyl-2-oxobutanoic acid <=> L-Valine. L-Valine + 2-Oxoglutarate <=> 3-Methyl-2-oxobutanoic acid + L-Glutamate (R01214, EC 2.6.1.42). Catalysed by branched-chain amino acid aminotransferase: bcat2, bcat1.
* (S)-3-Methyl-2-oxopentanoic acid <=> L-Isoleucine. L-Isoleucine + 2-Oxoglutarate <=> (S)-3-Methyl-2-oxopentanoic acid + L-Glutamate (R02199, EC 2.6.1.42). Catalysed by branched-chain amino acid aminotransferase: bcat2, bcat1.
* D-Glycerate <=> 2-Phospho-D-glycerate. D-Glycerate + ATP <=> 2-Phospho-D-glycerate + ADP (R08572, EC 2.7.1.165). Catalysed by glycerate 2-kinase: glyctk (133448641).
* Malonyl-[acp] methyl ester <=> 3-Ketoglutaryl-[acp] methyl ester. Malonyl-[acp] methyl ester + Malonyl-[acyl-carrier protein] <=> 3-Ketoglutaryl-[acp] methyl ester + CO2 + Acyl-carrier protein (R10115, EC 2.3.1.179). Catalysed by 3-oxoacyl-[acyl-carrier-protein] synthase II: oxsm.
* Glutaryl-[acp] methyl ester <=> 3-Ketopimeloyl-[acp] methyl ester. Glutaryl-[acp] methyl ester + Malonyl-[acyl-carrier protein] <=> 3-Ketopimeloyl-[acp] methyl ester + CO2 + Acyl-carrier protein (R10119, EC 2.3.1.179). Catalysed by 3-oxoacyl-[acyl-carrier-protein] synthase II: oxsm.
* alpha-D-Sedoheptulopyranose 7-phosphate <=> 2-epi-5-epi-Valiolone. alpha-D-Sedoheptulopyranose 7-phosphate <=> 2-epi-5-epi-Valiolone + Orthophosphate (R10937, EC 4.2.3.152). Catalysed by 2-epi-5-epi-valiolone synthase: eevs (133449523).
* Dodecanoyl-[acyl-carrier protein] <=> Dodecanoic acid. Dodecanoyl-[acyl-carrier protein] + H2O <=> Acyl-carrier protein + Dodecanoic acid (R04014, EC 3.1.2.21). Catalysed by medium-chain acyl-[acyl-carrier-protein] hydrolase: 133460604, 133460605.
* Uridine <=> alpha-D-Ribose 1-phosphate. Uridine + Orthophosphate <=> Uracil + alpha-D-Ribose 1-phosphate (R01876, EC 2.4.2.3). Catalysed by uridine phosphorylase: upp1 (133430536), upp2 (133445984).
* Riboflavin <=> FMN. ATP + Riboflavin <=> ADP + FMN (R00549, EC 2.7.1.26). Catalysed by riboflavin kinase: rfk (133450540).
* FMN <=> FAD. ATP + FMN <=> Diphosphate + FAD (R00161, EC 2.7.7.2). Catalysed by FAD synthetase: flad1 (133441021).
* 5-Methoxy-2-methyl-3-(all-trans-polyprenyl)benzene-1,4-diol <=> 3-Demethylubiquinol. 5-Methoxy-2-methyl-3-(all-trans-polyprenyl)benzene-1,4-diol + Reduced acceptor + Oxygen <=> 3-Demethylubiquinol + Acceptor + H2O (R12067, EC 1.14.99.60). Catalysed by 3-demethoxyubiquinol 3-hydroxylase: coq7.
* L-Cystathionine <=> L-Homocysteine. L-Cystathionine + H2O <=> L-Homocysteine + Ammonia + Pyruvate (R01286, EC 4.4.1.13). Catalysed by kynurenine---oxoglutarate transaminase / cysteine-S-conjugate beta-lyase / glutamine---phenylpyruvate transaminase: kyat1 (133454987), 133458048.
* L-Homocysteine <=> L-Methionine. 5-Methyltetrahydrofolate + L-Homocysteine <=> Tetrahydrofolate + L-Methionine (R00946, EC 2.1.1.13). Catalysed by 5-methyltetrahydrofolate--homocysteine methyltransferase: mtr (133419297).
* Cob(II)yrinate a,c diamide <=> Adenosyl cobyrinate a,c diamide. 2 ATP + 2 Cob(II)yrinate a,c diamide + [Reduced NADPH---hemoprotein reductase] <=> 2 Triphosphate + 2 Adenosyl cobyrinate a,c diamide + [Oxidized NADPH---hemoprotein reductase] (R12184, EC 2.5.1.17). Catalysed by cob(I)alamin adenosyltransferase: mmab (133450469).
* 5-Carboxy-2-pentenoyl-CoA <=> (3S)-3-Hydroxyadipyl-CoA. 5-Carboxy-2-pentenoyl-CoA + H2O <=> (3S)-3-Hydroxyadipyl-CoA (R06942, EC 4.2.1.17). Catalysed by enoyl-CoA hydratase: echs1; enoyl-CoA hydratase / 3-hydroxyacyl-CoA dehydrogenase / 3,2-trans-enoyl-CoA isomerase: ehhadh; enoyl-CoA hydratase / long-chain 3-hydroxyacyl-CoA dehydrogenase: hadhab.
* (3S)-3-Hydroxyadipyl-CoA <=> 3-Oxoadipyl-CoA. (3S)-3-Hydroxyadipyl-CoA + NAD+ <=> 3-Oxoadipyl-CoA + NADH + H+ (R06941, EC 1.1.1.35). Catalysed by 3-hydroxyacyl-CoA dehydrogenase: hadh; enoyl-CoA hydratase / 3-hydroxyacyl-CoA dehydrogenase / 3,2-trans-enoyl-CoA isomerase: ehhadh.
* Coproporphyrin III <=> Fe-coproporphyrin III. Fe-coproporphyrin III + 2 H+ <=> Coproporphyrin III + Fe2+ (R11329, EC 4.99.1.9). Catalysed by protoporphyrin/coproporphyrin ferrochelatase: fech.
* D-Fructose 6-phosphate <=> D-Mannose 6-phosphate. D-Mannose 6-phosphate <=> D-Fructose 6-phosphate (R00772, EC 5.3.1.8). Catalysed by mannose-6-phosphate isomerase: mpi (133443668).
* Oxaloacetate <=> L-Aspartate. L-Aspartate + 2-Oxoglutarate <=> Oxaloacetate + L-Glutamate (R00355, EC 2.6.1.1). Catalysed by aspartate aminotransferase, cytoplasmic: 133448833, got1; aspartate aminotransferase, mitochondrial: got2b.
* Pyruvate <=> L-Alanine. L-Alanine + 2-Oxoglutarate <=> Pyruvate + L-Glutamate (R00258, EC 2.6.1.2). Catalysed by alanine transaminase: si:ch211-217a12.1 (133423250), 133452772, gpt (133452839).
* Glycine <=> 5-Aminolevulinate. Succinyl-CoA + Glycine <=> 5-Aminolevulinate + CoA + CO2 (R00830, EC 2.3.1.37). Catalysed by 5-aminolevulinate synthase: alas1 (133456334), alas2 (133457313).
* L-Glutamate <=> N-Acetyl-L-glutamate. Acetyl-CoA + L-Glutamate <=> CoA + N-Acetyl-L-glutamate (R00259, EC 2.3.1.1). Catalysed by N-acetylglutamate synthase: nags (133421521).
